One subsystem of AGORA2 Clostridium clostridioforme 2 1 49FAA, a genome-scale metabolic model of Clostridium clostridioforme 2 1 49FAA, version 2.01: 8 reactions and 42 genes.

- S-Adenosyl-L-methionine + NADPH + L-tyrosine ⇌ 5-Deoxyadenosine + H+ + Iminoglycine + L-methionine + NADP+ + p-Cresol in the cytosol. 2-iminoacetate synthase, encoded by 742735.4.5001.peg.
- 3,4-Dihydroxymandelaldehyde + H+ + NADH ⇌ 3,4-Dihydroxyphenylethyleneglycol + NAD+ in the cytosol. 3, 4-Dihydroxyphenylethyleneglycol:NAD+ Oxidoreductase (EC 1.1.1.1), encoded by WP_002585977.1 or HMPREF9467_RS23320 or HMPREF9467_RS23080 or WP_003526532.1 or HMPREF9467_RS21040 or HMPREF9467_RS07940 or HMPREF9467_RS23085 or WP_002583250.1 or HMPREF9467_RS17975 or WP_003525956.1. Rhea 31150; KEGG R04880; MetaNetX MNXR94833.
- 5-Carboxymethyl-2-hydroxymuconate ⇌ 5-Carboxy-2-oxohept-3-enedioate in the cytosol. 5 carboxymethyl 2 hydroxymuconate delta isomerase (EC 5.3.3.10), encoded by HMPREF9467_RS10445. MetaNetX MNXR81415.
- NAD+ + Prephenate → 3-(4-hydroxyphenyl)pyruvate + CO2 + NADH in the cytosol. prephenate dehydrogenase (EC 1.3.1.12), encoded by 742735.4.3396_15.peg. MetaNetX MNXR4402.
- 2-Oxoglutarate + L-tyrosine ⇌ 3-(4-hydroxyphenyl)pyruvate + L-glutamate in the cytosol. Tyrosine Transaminase (EC 2.6.1.1, 2.6.1.5, 2.6.1.57, 2.6.1.9), encoded by 742735.4.1559_21.peg or 742735.4.1816_21.peg or 742735.4.3070_21.peg or 742735.4.3110_21.peg or 742735.4.4409_21.peg or 742735.4.4410_21.peg or 742735.4.5265_21.peg or 742735.4.5267_21.peg or 742735.4.5354_21.peg or 742735.4.696_21.peg or 742735.4.702_16_21.peg or 742735.4.702_16_21.peg or 742735.4.703_20.peg. KEGG R00734; MetaNetX MNXR105000.
- NADP+ + Prephenate → 3-(4-hydroxyphenyl)pyruvate + CO2 + NADPH in the cytosol. PrephenateNADP+ oxidoreductase(decarboxylating) (EC 1.3.1.13), encoded by WP_002593412.1 or HMPREF9467_RS16340. MetaNetX MNXR4403.
- ATP + H+ + Protein tyrosine ⇌ Protein Tyrosine Phosphate + ADP in the cytosol. ATP:[protein]-L-tyrosine O-phosphotransferase (receptor-type), encoded by WP_002593590.1 or WP_002588125.1 or WP_003524552.1 or WP_002593478.1 or WP_002588226.1 or WP_003524614.1 or WP_002583891.1 or WP_002583843.1 or WP_002588692.1 or WP_002583546.1 or WP_002588164.1 or WP_002585396.1 or WP_002588220.1 or WP_002584526.1.
- 2,5-dihydroxybenzoate + Hydrogen peroxide + H+ ⇌ Gentisate aldehyde + H2O + O2 in the cytosol. Aldehyde Oxidase Tyrosine Metabolism (EC 1.2.3.1), encoded by WP_002593246.1.

Genes: 742735.4.5001.peg, WP_002585977.1, HMPREF9467_RS23320, HMPREF9467_RS23080, WP_003526532.1, HMPREF9467_RS21040, HMPREF9467_RS07940, HMPREF9467_RS23085, WP_002583250.1, HMPREF9467_RS17975, WP_003525956.1, HMPREF9467_RS10445, 742735.4.3396_15.peg, WP_002593412.1, HMPREF9467_RS16340, WP_002593590.1, WP_002588125.1, WP_003524552.1, WP_002593478.1, WP_002588226.1, WP_003524614.1, WP_002583891.1, WP_002583843.1, WP_002588692.1, WP_002583546.1, WP_002588164.1, WP_002585396.1, WP_002588220.1, WP_002584526.1, 742735.4.1559_21.peg, 742735.4.1816_21.peg, 742735.4.3070_21.peg, 742735.4.3110_21.peg, 742735.4.4409_21.peg, 742735.4.4410_21.peg, 742735.4.5265_21.peg, 742735.4.5267_21.peg, 742735.4.5354_21.peg, 742735.4.696_21.peg, 742735.4.702_16_21.peg, 742735.4.703_20.peg, WP_002593246.1

Subsystem: Tyrosine metabolism